One subsystem of iCN718 strain model 470.2423, a genome-scale metabolic model of Acinetobacter baumannii strain 470.2423: 3 reactions and 3 genes.

1. Fumarate reversible transport via symport
   Fumarate [extracellular space] + H+ [extracellular space] => Fumarate [cytosol] + H+ [cytosol]
   Genes: ABAYE2858

2. Fumarate transport via proton symport (2 H)
   Fumarate [extracellular space] + 2 H+ [extracellular space] => Fumarate [cytosol] + 2 H+ [cytosol]
   Genes: ABAYE1360 or ABAYE1202

3. Succinate:fumarate antiporter
   Fumarate [extracellular space] + Succinate [cytosol] => Fumarate [cytosol] + Succinate [extracellular space]

Subsystem: FUM transport